Reactions with no subsystem in Pseudomonas monteilii NBRC 103158 = DSM 14164
Subsystem of AGORA 1.03 Pseudomonas monteilii NBRC 103158 = DSM 14164, a genome-scale metabolic model of Pseudomonas monteilii NBRC 103158 = DSM 14164. It holds 18 reactions and 40 genes.

- ADP [cytosol] + 4 H+ [extracellular space] + phosphate [cytosol] -> ATP [cytosol] + H2O [cytosol] + 3 H+ [cytosol]. ATP synthase (four protons for one ATP), encoded by unknown gene and g.242449.CDS.5529 and g.242449.CDS.5396 and g.242449.CDS.5416 and unknown gene and g.242449.CDS.5769 and g.242449.CDS.5595 and unknown genes.
- 2 H+ [cytosol] + 0.5 O2 [cytosol] + Ubiquinol-8 [cytosol] -> H2O [cytosol] + 2 H+ [extracellular space] + Ubiquinone-8 [cytosol]. cytochrome oxidase bd (ubiquinol-8: 2 protons), encoded by g.242449.CDS.2434 or g.242449.CDS.1972 or g.242449.CDS.2807 or g.242449.CDS.2119 or (g.242449.CDS.2015 and unknown genes and g.242449.CDS.319 and unknown genes and g.242449.CDS.877).
- Formate [cytosol] + 3 H+ [cytosol] + Ubiquinone-8 [cytosol] -> CO2 [cytosol] + 2 H+ [extracellular space] + Ubiquinol-8 [cytosol]. formate dehydrogenase (quinone-8: 2 protons) (EC 1.2.2.1), encoded by g.242449.CDS.2486 and unknown genes and (g.242449.CDS.2386 or g.242449.CDS.2787) and g.242449.CDS.2144.
- Reduced FMN + Isethionic acid + O2 -> FMN + glycolaldehyde + H2O + H+ + Sulfite in the cytosol. FMNH2-dependent monooxygenase (EC 1.14.14.5), encoded by g.242449.CDS.3962 or g.242449.CDS.1838.
- Reduced FMN + methanesulfonate + O2 -> formaldehyde + FMN + H2O + H+ + Sulfite in the cytosol. FMNH2-dependent monooxygenase (methanesulfonate) (EC 1.14.14.34, 1.14.14.5, 1.14.14.), encoded by g.242449.CDS.1838 or g.242449.CDS.3962.
- ethanesulfonate + Reduced FMN + O2 -> acetaldehyde + FMN + H2O + H+ + Sulfite in the cytosol. FMNH2-dependent monooxygenase (ethanesulfonate), encoded by g.242449.CDS.1838 or g.242449.CDS.3962.
- butanesulfonate + Reduced FMN + O2 -> Butanal + FMN + H2O + H+ + Sulfite in the cytosol. FMNH2-dependent monooxygenase (butanesulfonate) (EC 1.14.14.5), encoded by g.242449.CDS.1838 or g.242449.CDS.3962.
- Reduced FMN + hexanesulfonate + O2 -> FMN + H2O + H+ + hexanal + Sulfite in the cytosol. FMN-dependent monooxygenase (hexanesulfonate), encoded by g.242449.CDS.1838 or g.242449.CDS.3962.
- Reduced FMN + O2 + sulfoacetate -> FMN + glyoxylate + H2O + H+ + Sulfite in the cytosol. FMNH2-dependent monooxygenase (sulfoacetate), encoded by g.242449.CDS.1838 or g.242449.CDS.3962.
- Reduced ferredoxin + NADP+ <-> Oxidized ferredoxin + H+ + NADPH in the cytosol. ferredoxin oxidoreductase, encoded by g.242449.CDS.1798 or g.242449.CDS.5669.
- H+ + NADH + Ubiquinone-8 -> NAD+ + Ubiquinol-8 in the cytosol. NADH dehydrogenase (ubiquinone-8 ), encoded by g.242449.CDS.5321 or g.242449.CDS.1621 or g.242449.CDS.1502.
- 4.5 H+ [cytosol] + NADH [cytosol] + Ubiquinone-8 [cytosol] -> 3.5 H+ [extracellular space] + NAD+ [cytosol] + Ubiquinol-8 [cytosol]. NADH dehydrogenase (ubiquinone-8 & 3.5 protons) (EC 1.6.5.3), encoded by g.242449.CDS.2014 and g.242449.CDS.2200 and g.242449.CDS.2669 and g.242449.CDS.1948 and g.242449.CDS.2197 and g.242449.CDS.2700 and g.242449.CDS.2842 and g.242449.CDS.2114 and g.242449.CDS.2462 and g.242449.CDS.2114 and g.242449.CDS.2078 and g.242449.CDS.2728 and g.242449.CDS.2341 and g.242449.CDS.2333.
- 2-Demethylmenaquinone 8 + H+ + NADH -> 2-Demethylmenaquinol 8 + NAD+ in the cytosol. NADH dehydrogenase (demethylmenaquinone-8 & 0 protons), encoded by g.242449.CDS.5321 or g.242449.CDS.1502 or g.242449.CDS.1621.
- 5 H+ + 3 NADH + Nitrite -> 2 H2O + 3 NAD+ + Ammonium in the cytosol. nitrite Reductase (NADH) (EC 1.7.1.15, 1.7.1.4), encoded by (g.242449.CDS.3301 or g.242449.CDS.1056) and g.242449.CDS.984 and g.242449.CDS.1700.
- 5 H+ + 3 NADPH + Nitrite -> 2 H2O + 3 NADP+ + Ammonium in the cytosol. Nitrite reductase (NADP) (EC 1.7.1.4), encoded by (g.242449.CDS.1056 or g.242449.CDS.3301) or g.242449.CDS.984.
- 2 H+ [cytosol] + Menaquinol 8 [cytosol] + 0.5 O2 [cytosol] -> H2O [cytosol] + 2 H+ [extracellular space] + Menaquinone 8 [cytosol]. cytochrome oxidase bd (menaquinol-8: 2 protons), encoded by g.242449.CDS.877 or g.242449.CDS.2434 or g.242449.CDS.319 or g.242449.CDS.1972 or g.242449.CDS.2015 or g.242449.CDS.2807 or g.242449.CDS.2119.
- H+ + Menaquinone 8 + NADH -> Menaquinol 8 + NAD+ in the cytosol. NADH dehydrogenase (menaquinone-8 & 0 protons), encoded by g.242449.CDS.1502 or g.242449.CDS.1621 or g.242449.CDS.5321.
- 0.0030965 10-Formyltetrahydrofolate + 0.0030965 2-Demethylmenaquinone 8 + 0.0030965 5-Methyltetrahydrofolate + 0.0030965 acyl carrier protein + 0.025011 Peptidoglycan polymer (n subunits) + 0.0030965 Adenosylcobalamin + 0.42793 L-alanine + 0.0030965 S-Adenosyl-L-methionine + 0.2467 L-argininium(1+) + 0.20083 L-asparagine + 0.20083 L-aspartate(1-) + 40.1102 ATP + 0.0030965 calcium(2+) + 0.0030965 Chloride + 0.010648 cardiolipin (tetraoctadecanoyl, n-C18:0) + 0.010648 cardiolipin (14-methyl-hexadecanoyl, anteiso-C17) + 0.010648 cardiolipin (15-methyl-hexadecanoyl, iso-C17) + 0.0030965 CoA + 0.0030965 Co2+ + 0.025011 core oligosaccharide lipid A + 0.084104 CTP + 0.0030965 Cu2+ + 0.076146 L-cysteine + 0.012337 dATP + 0.019701 dCTP + 0.019701 dGTP + DNA replication + 0.012337 dTTP + 0.0030965 FAD + 0.0030965 Fe2+ + 0.0030965 Fe3+ + 0.21909 L-glutamine + 0.21909 L-glutamate(1-) + 0.50987 Glycine + 0.0030965 Reduced glutathione + 0.13541 GTP + 35.5403 H2O + 0.079264 L-histidine + 0.2418 L-isoleucine + 0.0030965 potassium + 0.37539 L-leucine + 0.28544 L-lysinium(1+) + 0.1278 L-methionine + 0.0030965 magnesium + 0.0030965 Mn2+ + 0.0030965 Menaquinone 8 + 0.0030965 NAD+ + 0.0030965 NADP+ + 0.010648 phosphatidylethanolamine (dioctadecanoyl, n-C18:0) + 0.010648 Phosphatidylethanolamine (14-methyl-hexadecanoyl, anteiso-C17) + 0.010648 Phosphatidylethanolamine (15-methyl-hexadecanoyl, iso-C17) + 0.010648 Phosphatidylglycerol (dioctadecanoyl, n-C18:0) + 0.010648 Phosphatidylglycerol (14-methyl-hexadecanoyl, anteiso-C17) + 0.010648 Phosphatidylglycerol (15-methyl-hexadecanoyl, iso-C17) + 0.15452 L-phenylalanine + 0.0030965 Protoheme + 0.18435 L-proline + Protein biosynthesis + 0.0030965 Putrescine + 0.0030965 Pyridoxal 5-phosphate + 0.0030965 Ubiquinone-8 + 0.0030965 Riboflavin + RNA transcription + 0.17946 L-serine + 0.0030965 Siroheme + 0.0030965 sulfate + 0.0030965 Spermidine + 0.0030965 5,6,7,8-Tetrahydrofolate + 0.0030965 Thiamine diphosphate + 0.21107 L-threonine + 0.047202 L-tryptophan + 0.12068 L-tyrosine + 0.025011 Undecaprenyl diphosphate + 0.090832 UTP + 0.35223 L-valine + 0.0030965 Zinc -> 0.025011 Peptidoglycan polymer (n-1 subunits) + 40 ADP + 0.0030965 apoprotein + Produced biomass + 0.0030965 Cobinamide + 0.0030965 5,6-Dimethylbenzimidazole + 40 H+ + 39.9969 phosphate + 0.48459 Diphosphate in the cytosol. biomass443, no gene assigned.